Tropane, piperidine and pyridine alkaloid biosynthesis in Bacillus amyloliquefaciens TA208
Subsystem of Path2Models BMID000000140273, a genome-scale metabolic model of Bacillus amyloliquefaciens TA208. It holds 2 reactions and 3 genes.
The model assigns no subsystems; reactions are grouped by the KEGG pathway of their KEGG reaction, so a group may be only a fragment of its pathway. Arrows are two-way because the pipeline did not curate directions.

1. L-Phenylalanine:2-oxoglutarate aminotransferase, EC 2.6.1.1, 2.6.1.24, 2.6.1.42, 2.6.1.5, 2.6.1.57, 2.6.1.58, 2.6.1.60, 2.6.1.7, 2.6.1.9
   2-oxoglutarate + L-phenylalanine ⇌ keto-phenylpyruvate + L-glutamate  (intracellular)
   Genes: BAMTA208_05655 or BAMTA208_04465 or BAMTA208_05785

2. L-phenylalanine:pyruvate aminotransferase, EC 2.6.1.58
   pyruvate + L-phenylalanine ⇌ keto-phenylpyruvate + L-alanine zwitterion  (intracellular)
   Genes: BAMTA208_04465 or BAMTA208_05655 or BAMTA208_05785

Genes: BAMTA208_05655, BAMTA208_04465, BAMTA208_05785